Reactions with no subsystem in Campylobacter jejuni subsp jejuni LMG 23218
Subsystem of AGORA2 Campylobacter jejuni subsp jejuni LMG 23218, a genome-scale metabolic model of Campylobacter jejuni subsp jejuni LMG 23218, version 2.01. It holds 20 reactions and 7 genes.

reaction | equation | compartment | EC | gene rule | PMID
ATP synthase (four protons for one ATP), periplasmatic | ADP [cytosol] + 4 H+ [periplasm] + phosphate [cytosol] → ATP [cytosol] + H2O [cytosol] + 3 H+ [cytosol] | several | - | - | -
cytochrome oxidase bd (ubiquinol-8: 2 protons), periplasmatic | 2 H+ [cytosol] + 0.5 O2 [cytosol] + Ubiquinol-8 [cytosol] → H2O [cytosol] + 2 H+ [periplasm] + Ubiquinone-8 [cytosol] | several | - | - | -
flavin reductase (NAD) | H+ + NADH + Riboflavin → NAD+ + Reduced riboflavin | cytosol | 1.5.1.36, 1.5.1.41 | CJE102_RS06195 | -
hydrogenase (ubiquinone-8: 2 protons), periplasmatic | Hydrogen [cytosol] + 2 H+ [cytosol] + Ubiquinone-8 [cytosol] → 2 H+ [periplasm] + Ubiquinol-8 [cytosol] | several | - | - | -
NADH dehydrogenase (ubiquinone-8 & 3.5 protons), periplasmatic | 4.5 H+ [cytosol] + NADH [cytosol] + Ubiquinone-8 [cytosol] → 3.5 H+ [periplasm] + NAD+ [cytosol] + Ubiquinol-8 [cytosol] | several | - | - | -
Respiratory nitrate reductase, periplasmic (Ubiquinol), periplasmatic | Nitrate [periplasm] + Ubiquinol-8 [cytosol] → H2O [periplasm] + Nitrite [periplasm] + Ubiquinone-8 [cytosol] | several | - | - | -
Ammonia-forming cytochrome c nitrite reductase, periplasmic (Menaquinol), periplasmatic | 2 H+ [periplasm] + 3 Menaquinol 8 [cytosol] + Nitrite [periplasm] → 2 H2O [periplasm] + 3 Menaquinone 8 [cytosol] + Ammonium [periplasm] | several | - | - | -
Hydrogenase (menaquinone8: 2 protons), periplasmatic | Hydrogen [cytosol] + 2 H+ [cytosol] + Menaquinone 8 [cytosol] → 2 H+ [periplasm] + Menaquinol 8 [cytosol] | several | - | - | -
Cytochrome oxidase, proton pump (Menaquinol), periplasmatic | 4 H+ [cytosol] + Menaquinol 8 [cytosol] + 0.5 O2 [cytosol] → H2O [cytosol] + 4 H+ [periplasm] + Menaquinone 8 [cytosol] | several | - | - | -
bio1 | 0.0030965 10-Formyltetrahydrofolate + 0.0030965 2-Demethylmenaquinone 8 + 0.0030965 5-Methyltetrahydrofolate + 0.0030965 acyl carrier protein + 0.025011 Peptidoglycan polymer (n subunits) + 0.0030965 Adenosylcobalamin + 0.42793 L-alanine + 0.0030965 S-Adenosyl-L-methionine + 0.2467 L-arginine + 0.20083 L-asparagine + 0.20083 L-aspartate + 40.1102 ATP + 0.0030965 calcium(2+) + 0.0030965 Chloride + 0.010648 cardiolipin (tetraoctadecanoyl, n-C18:0) + 0.010648 cardiolipin (14-methyl-hexadecanoyl, anteiso-C17) + 0.010648 cardiolipin (15-methyl-hexadecanoyl, iso-C17) + 0.0030965 CoA + 0.0030965 Co2+ + 0.025011 core oligosaccharide lipid A + 0.084104 CTP + 0.0030965 Cu2+ + 0.076147 L-cysteine + 0.022273 dATP + 0.0097746 dCTP + 0.0097746 dGTP + DNA replication + 0.02504 dTDP-L-rhamnose + 0.022273 dTTP + 0.0030965 FAD + 0.0030965 Fe2+ + 0.0030965 Fe3+ + 0.21909 L-glutamine + 0.21909 L-glutamate + 0.50987 Glycine + 0.0030965 Reduced glutathione + 0.13541 GTP + 35.5403 H2O + 0.079264 L-histidine + 0.2418 L-isoleucine + 0.0030965 potassium + 0.02504 KDO(2)-lipid IV(A) with laurate + 0.37539 L-leucine + 0.28544 L-lysine + 0.1278 L-methionine + 0.0030965 magnesium + 0.0030965 Mn2+ + 0.0030965 Menaquinone 8 + 0.0030965 NAD+ + 0.0030965 NADP+ + 0.010648 phosphatidylethanolamine (dioctadecanoyl, n-C18:0) + 0.010648 Phosphatidylethanolamine (14-methyl-hexadecanoyl, anteiso-C17) + 0.010648 Phosphatidylethanolamine (15-methyl-hexadecanoyl, iso-C17) + 0.010648 Phosphatidylglycerol (dioctadecanoyl, n-C18:0) + 0.010648 Phosphatidylglycerol (14-methyl-hexadecanoyl, anteiso-C17) + 0.010648 Phosphatidylglycerol (15-methyl-hexadecanoyl, iso-C17) + 0.15452 L-phenylalanine + 0.0030965 Protoheme + 0.18435 L-proline + Protein biosynthesis + 0.0030965 Putrescine + 0.0030965 Pyridoxal 5-phosphate + 0.0030965 Ubiquinone-8 + 0.0030965 Riboflavin + RNA transcription + 0.17946 L-serine + 0.0030965 Siroheme + 0.0030965 sulfate + 0.0030965 Spermidine + 0.0030965 5,6,7,8-Tetrahydrofolate + 0.0030965 Thiamine diphosphate + 0.21107 L-threonine + 0.047202 L-tryptophan + 0.12068 L-tyrosine + 0.025011 Undecaprenyl diphosphate + 0.090832 UTP + 0.35223 L-valine + 0.0030965 Zinc → 0.025011 Peptidoglycan polymer (n-1 subunits) + 40 ADP + 0.0030965 apoprotein + Produced biomass + 0.0030965 Cobinamide + 0.0030965 5,6-Dimethylbenzimidazole + 40 H+ + 39.9969 phosphate + 0.48461 Diphosphate | cytosol | - | - | -
cytochrome oxidase bd (menaquinol-8: 2 protons), periplasmatic | 2 H+ [cytosol] + Menaquinol 8 [cytosol] + 0.5 O2 [cytosol] → H2O [cytosol] + 2 H+ [periplasm] + Menaquinone 8 [cytosol] | several | - | - | -
Dimethyl sulfoxide reductase (Menaquinol), periplasmatic | Dimethyl sulfoxide [periplasm] + Menaquinol 8 [cytosol] → Dimethyl sulfide [periplasm] + H2O [periplasm] + Menaquinone 8 [cytosol] | several | - | - | -
Respiratory nitrate reductase, periplasmic (Menaquinol), periplasmatic | Menaquinol 8 [cytosol] + Nitrate [periplasm] → H2O [periplasm] + Menaquinone 8 [cytosol] + Nitrite [periplasm] | several | - | - | -
Ammonia-forming cytochrome c nitrite reductase, periplasmic (Ubiquinol), periplasmatic | 2 H+ [periplasm] + Nitrite [periplasm] + 3 Ubiquinol-8 [cytosol] → 2 H2O [periplasm] + Ammonium [periplasm] + 3 Ubiquinone-8 [cytosol] | several | - | - | -
Trimethylamine N-oxide reductase menaquinol 8 (extracellular) irreversible, periplasmatic | H+ [periplasm] + Menaquinol 8 [cytosol] + Trimethylamine N-oxide [periplasm] → H2O [periplasm] + Menaquinone 8 [cytosol] + trimethylamine [periplasm] | several | - | - | -
Trimethylamine N-oxide reductase demethylmenaquinol 8 (extracellular), periplasmatic | 2-Demethylmenaquinol 8 [cytosol] + H+ [periplasm] + Trimethylamine N-oxide [periplasm] ⇌ 2-Demethylmenaquinone 8 [cytosol] + H2O [periplasm] + trimethylamine [periplasm] | several | - | - | -
Hydrogenase (Demethylmenaquinone-8: 2 protons) | 2-Demethylmenaquinone 8 + Hydrogen → 2-Demethylmenaquinol 8 | cytosol | 1.12.99.6 | unknown gene and CJE102_RS03570 | -
Dimethyl sulfoxide reductase (2-demethylmenaquinone), periplasmatic | 2-Demethylmenaquinol 8 [cytosol] + Dimethyl sulfoxide [periplasm] → 2-Demethylmenaquinone 8 [cytosol] + Dimethyl sulfide [periplasm] + H2O [periplasm] | several | - | - | -
cytochrome-c oxidase (2 protons) | 2 Ferrocytochrome C + 2 H+ + 0.5 O2 → 2 Ferricytochrome c + H2O | cytosol | 1.9.3.1 | CJE102_RS05470 or CJE102_RS05475 or CJE102_RS05480 or CJE102_RS05485 | -
Cytochrome c nitrite reductase | 6 Ferricytochrome c + 2 H2O + Ammonium ⇌ 6 Ferrocytochrome C + 8 H+ + Nitrite | cytosol | 1.7.2.2 | CJE102_RS03765 | -